Exchange and demand reactions in Clostridium acetobutylicum ATCC 824
Subsystem of Clostridium_acetobutylicum_ATCC_824_SEED_model (Waschina/gapseqEval), a genome-scale metabolic model of Clostridium acetobutylicum ATCC 824. It holds 85 reactions.

Boundary reactions, extracellular_0, both ways: H2O; Mg; D-Mannose; fe3; Mn2+; H+; O2; CO2; NH3; L-Arginine; Dephospho-CoA; S-Adenosyl-L-methionine; Spermidine; Glycerol-3-phosphate; 3',5'-Cyclic CMP; D-Alanine; L-Lysine; L-Tyrosine; Putrescine; L-Histidine; L-Serine; Sulfate; N2; Cobinamide; Oxidized glutathione; Menaquinone 7; D-Glutamate; Ala-Gln; ocdca; Deoxycytidine; hexadecenoate; Ca2+; dATP; L-Glutamate; K+; Pyridoxal; Folate; Co2+; H2; Aminoethanol; NADP; L-Proline; meso-2,6-Diaminopimelate; L-Threonine; L-Valine; N-Acetyl-D-glucosamine; CoA; Guanosine; Gly-Met; Dextrin; Cl-; Riboflavin; Glycine; Lanosterol; Thiamin; Zn2+; GTP; N-Acetyl-D-mannosamine; D-mannose-6-phosphate; Phosphate; L-Leucine; L-Tryptophan; TTP; L-Asparagine; Cu2+; dTMP; Deoxyguanosine; Niacin; Heme; L-Isoleucine; L-Phenylalanine; Nitrite; L-Methionine; AMP; D-Glucose; PAN; Na+; Cytosine; Ethanol; L-Cysteine; Thymidine; L-Alanine; CMP; L-Aspartate.
Boundary reactions, cytosol_0, both ways: Biomass.